Organism: Bos taurus
Category: Metabolite Pathway / Metabolic
Propagated by homology from SMP0017723

## Description
A triglyceride (TG, triacylglycerol, TAG, or triacylglyceride) is an ester derived from glycerol and three fatty acids. Triglycerides are the main constituents of body fat in humans and other animals, as well as vegetable fat. They are also present in the blood to enable the bidirectional transference of adipose fat and blood glucose from the liver, and are a major component of human skin oils. (Wikipedia) De novo biosynthesis of triglycerides is also known as the phosphatidic acid pathway, and it is mainly associated with the liver and adipose tissue. All membrane-localized enzymes are coloured dark green in the image. First, dihydroxyacetone phosphate (or glycerone phosphate) from glycolysis is used by the cytosolic enzyme glycerol-3-phosphate dehydrogenase [NAD(+)] to synthesize sn-glycerol 3-phosphate. Second, the mitochondrial outer membrane enzyme glycerol-3-phosphate acyltransferase esterifies an acyl-group to the sn-1 position of sn-glycerol 3-phosphate to form 1-acyl-sn-glycerol 3-phosphate (lysophosphatidic acid or LPA). The next three steps are localized to the endoplasmic reticulum membrane. The enzyme 1-acyl-sn-glycerol-3-phosphate acyltransferase converts LPA into phosphatidic acid (1,2-diacyl-sn-glycerol 3-phosphate) by esterifying an acyl-group to the sn-2 position of the glycerol backbone. Next, magnesium-dependent phosphatidate phosphatase catalyzes the conversion of phosphatidic acid into diacylglycerol. Last, the enzyme diacylglycerol O-acyltransferase synthesizes triacylglycerol from diacylglycerol and a fatty acyl-CoA.

## Reactions among these elements
1. Dihydroxyacetone phosphate + NADH => Glycerol 3-phosphate + NAD; catalyst: Glycerol-3-phosphate dehydrogenase [NAD(+)], cytoplasmic (GPD1)
2. LysoPA(16:0/0:0) + Docosanoyl-CoA => Coenzyme A + PA(16:0/22:0); catalyst: 1-Acyl-sn-glycerol-3-phosphate acyltransferase (AGPAT1)
3. PA(16:0/22:0) + Water => DG(16:0/22:0/0:0) + Phosphate; catalyst: Phosphatidate phosphatase
4. DG(16:0/22:0/0:0) + Gondoyl-CoA => TG(16:0/22:0/20:1(11Z)) + Coenzyme A; catalyst: Diacylglycerol O-acyltransferase

## Proteins
Glycerol-3-phosphate dehydrogenase [NAD(+)], cytoplasmic (GPD1, Q5EA88)

## Metabolites
Coenzyme A; DG(16:0/22:0/0:0); Dihydroxyacetone phosphate; Docosanoyl-CoA; Glycerol 3-phosphate; Gondoyl-CoA; Hydrogen Ion; LysoPA(16:0/0:0); NAD; NADH; PA(16:0/22:0); Phosphate; TG(16:0/22:0/20:1(11Z)); Water

## References
PMID 16305752, PMID 16276094, PMID 11860120, PMID 19393038, PMID 11827942, PMID 12077321

Pathway: De Novo Triacylglycerol Biosynthesis TG(16:0/22:0/20:1(11Z)) (SMP0151857)